A KEGG organism pathway
Organism: Neisseria meningitidis 8013 (serogroup C) (Prokaryotes > Bacteria > Betaproteobacteria > Neisseria)
Projected from a reference pathway through KEGG orthologs, so not all of it need apply to this organism.

Reactions
  1D-myo-Inositol 3-phosphate => myo-Inositol. 1D-myo-Inositol 3-phosphate + H2O <=> myo-Inositol + Orthophosphate (R01187, EC 3.1.3.25). Catalysed by myo-inositol-1(or 4)-monophosphatase: suhB (NMV_1050), NMV_2115.
  Inositol 1-phosphate => myo-Inositol. Inositol 1-phosphate + H2O <=> myo-Inositol + Orthophosphate (R01185, EC 3.1.3.25). Catalysed by myo-inositol-1(or 4)-monophosphatase: suhB, NMV_2115.
  Glycerone phosphate => D-Glyceraldehyde 3-phosphate. D-Glyceraldehyde 3-phosphate <=> Glycerone phosphate (R01015, EC 5.3.1.1). Catalysed by triosephosphate isomerase (TIM): tpiA (NMV_2075).
  myo-Inositol 4-phosphate => myo-Inositol. myo-Inositol 4-phosphate + H2O <=> myo-Inositol + Orthophosphate (R01186, EC 3.1.3.25). Catalysed by myo-inositol-1(or 4)-monophosphatase: suhB, NMV_2115.

Name of this pathway: Inositol phosphate metabolism - Neisseria meningitidis 8013 (serogroup C)
KEGG pathway nmt00562
Class: Metabolism > Carbohydrate metabolism
